Organism: Mus musculus
Category: Metabolic

Description:
A triglyceride (TG, triacylglycerol, TAG, or triacylglyceride) is an ester derived from glycerol and three fatty acids. Triglycerides are the main constituents of body fat in humans and other animals, as well as vegetable fat. They are also present in the blood to enable the bidirectional transference of adipose fat and blood glucose from the liver, and are a major component of human skin oils (Wikipedia). De novo biosynthesis of triglycerides is also known as the phosphatidic acid pathway, and it is mainly associated with the liver and adipose tissue. All membrane-localized enzymes are coloured dark green in the image. First, dihydroxyacetone phosphate (or glycerone phosphate) from glycolysis is used by the cytosolic enzyme glycerol-3-phosphate dehydrogenase [NAD(+)] to synthesize sn-glycerol 3-phosphate. Second, the mitochondrial outer membrane enzyme glycerol-3-phosphate acyltransferase esterifies an acyl-group to the sn-1 position of sn-glycerol 3-phosphate to form 1-acyl-sn-glycerol 3-phosphate (lysophosphatidic acid or LPA). The next three steps are localized to the endoplasmic reticulum membrane. The enzyme 1-acyl-sn-glycerol-3-phosphate acyltransferase converts LPA into phosphatidic acid (1,2-diacyl-sn-glycerol 3-phosphate) by esterifying an acyl-group to the sn-2 position of the glycerol backbone. Next, magnesium-dependent phosphatidate phosphatase catalyzes the conversion of phosphatidic acid into diacylglycerol. Last, the enzyme diacylglycerol O-acyltransferase synthesizes triacylglycerol from diacylglycerol and a fatty acyl-CoA.

Proteins:
Diacylglycerol O-acyltransferase 1 (Dgat1, Q9Z2A7); Glycerol-3-phosphate acyltransferase 1, mitochondrial (Gpam, Q61586); Phosphatidate phosphatase LPIN1 (Lpin1, Q91ZP3); 1-acyl-sn-glycerol-3-phosphate acyltransferase beta (Agpat2, Q8K3K7); Glycerol-3-phosphate dehydrogenase [NAD(+)], cytoplasmic (Gpd1, P13707)

Metabolites:
Coenzyme A; DG(10:0/19:0/0:0); Decanoyl-CoA; Dihydroxyacetone phosphate; Glycerol 3-phosphate; Hydrogen Ion; Isoeicosanoyl-CoA; LPA(10:0/0:0); NAD; NADH; Nonadecanoyl-CoA; PA(10:0/19:0); Phosphate; TG(10:0/19:0/i-20:0); Water

Reactions:
1. NADH + Dihydroxyacetone phosphate + Hydrogen Ion => NAD + Glycerol 3-phosphate; enzyme: Glycerol-3-phosphate dehydrogenase [NAD(+)], cytoplasmic (Gpd1)
2. Decanoyl-CoA + Glycerol 3-phosphate => Coenzyme A + LPA(10:0/0:0); enzyme: Glycerol-3-phosphate acyltransferase 1, mitochondrial (Gpam)
3. Transport: LPA(10:0/0:0) [Mitochondrial Outer Membrane] => LPA(10:0/0:0) [Endoplasmic Reticulum Membrane]
4. Nonadecanoyl-CoA + LPA(10:0/0:0) => Coenzyme A + PA(10:0/19:0); enzyme: 1-acyl-sn-glycerol-3-phosphate acyltransferase beta (Agpat2)
5. Water + PA(10:0/19:0) => Phosphate + DG(10:0/19:0/0:0); enzyme: Phosphatidate phosphatase LPIN1 (Lpin1)
6. Isoeicosanoyl-CoA + DG(10:0/19:0/0:0) => Coenzyme A + TG(10:0/19:0/i-20:0); enzyme: Diacylglycerol O-acyltransferase 1 (Dgat1)

Linked pathways:
Glycolysis via Dihydroxyacetone phosphate

Pathway: De Novo Triacylglycerol Biosynthesis TG(10:0/19:0/i-20:0) (SMP0101389, PW102429)